Fatty acid synthesis in Staphylococcus epidermidis NIH05005
Subsystem of AGORA2 Staphylococcus epidermidis NIH05005, a genome-scale metabolic model of Staphylococcus epidermidis NIH05005, version 2.01. It holds 120 reactions and 13 genes.

- 2-methylpropionyl-ACP,isobutyryl-ACP + proton + Malonyl-[acyl-carrier protein] → 4-methyl-3-oxo-pentanoyl-ACP + acyl carrier protein + Carbon dioxide in the cytosol. 2-methylpropionyl-ACPmalonyl-[acyl-carrier-protein] C-acyltransferase (decarboxylating) (EC 2.3.1.41), encoded by HMPREF9974_RS00510 and HMPREF9974_RS00505. MetaNetX MNXR47568.
- 4-methyl-3-oxo-pentanoyl-ACP + proton + Nicotinamide adenine dinucleotide phosphate - reduced ⇌ 4-methyl-3-hydroxy-pentanoyl-ACP + Nicotinamide adenine dinucleotide phosphate in the cytosol. 4-methyl-3-oxo-pentanoyl-ACPNADP+ oxidoreductase (EC 1.1.1.100), encoded by HMPREF9974_RS07420 or HMPREF9974_RS09790. MetaNetX MNXR27684.
- 3-methylbutanoyl-ACP,isovaleryl-ACP + proton + Malonyl-[acyl-carrier protein] → 5-methyl-3-oxo-hexanoyl-ACP + acyl carrier protein + Carbon dioxide in the cytosol. 3-methylbutanoyl-ACPmalonyl-[acyl-carrier-protein] C-acyltransferase (decarboxylating) (EC 2.3.1.41), encoded by HMPREF9974_RS00505 and HMPREF9974_RS00510. MetaNetX MNXR47561.
- 5-methyl-3-oxo-hexanoyl-ACP + proton + Nicotinamide adenine dinucleotide phosphate - reduced ⇌ 5-methyl-3-hydroxy-hexanoyl-ACP + Nicotinamide adenine dinucleotide phosphate in the cytosol. 5-methyl-3-oxo-hexanoyl-ACPNADP+ oxidoreductase (EC 1.1.1.100), encoded by HMPREF9974_RS09790 or HMPREF9974_RS07420. MetaNetX MNXR27659.
- 5-methyl-3-hydroxy-hexanoyl-ACP → 5-methyl-trans-hex-2-enoyl-ACP + Water in the cytosol. 5-methyl-3-hydroxy-hexanoyl-ACP hydro-lyase (EC 4.2.1.59), no gene assigned. MetaNetX MNXR27660.
- 5-methyl-trans-hex-2-enoyl-ACP + proton + Nicotinamide adenine dinucleotide - reduced → 5-methyl-hexanoyl-ACP + Nicotinamide adenine dinucleotide in the cytosol. 5-methyl-trans-hex-2-enoyl-ACPNAD+ oxidoreductase (A-specific) (EC 1.3.1.9), encoded by HMPREF9974_RS10990. MetaNetX MNXR27713.
- 5-methyl-hexanoyl-ACP + proton + Malonyl-[acyl-carrier protein] → 7-methyl-3-oxo-octanoyl-ACP + acyl carrier protein + Carbon dioxide in the cytosol. 5-methyl-hexanoyl-ACPmalonyl-[acyl-carrier-protein] C-acyltransferase (decarboxylating) (EC 2.3.1.41), encoded by HMPREF9974_RS00505 and HMPREF9974_RS00510. MetaNetX MNXR47562.
- 7-methyl-3-oxo-octanoyl-ACP + proton + Nicotinamide adenine dinucleotide phosphate - reduced ⇌ 7-methyl-3-hydroxy-octanoyl-ACP + Nicotinamide adenine dinucleotide phosphate in the cytosol. 7-methyl-3-oxo-octanoyl-ACPNADP+ oxidoreductase (EC 1.1.1.100), encoded by HMPREF9974_RS09790 or HMPREF9974_RS07420. MetaNetX MNXR27663.
- 7-methyl-3-hydroxy-octanoyl-ACP → 7-methyl-trans-oct-2-enoyl-ACP + Water in the cytosol. 7-methyl-3-hydroxy-octanoyl-ACP hydro-lyase (EC 4.2.1.59), no gene assigned. MetaNetX MNXR27664.
- 7-methyl-trans-oct-2-enoyl-ACP + proton + Nicotinamide adenine dinucleotide - reduced → 7-methyl-octanoyl-ACP + Nicotinamide adenine dinucleotide in the cytosol. 7-methyl-trans-oct-2-enoyl-ACPNAD+ oxidoreductase (A-specific) (EC 1.3.1.9), encoded by HMPREF9974_RS10990. MetaNetX MNXR27714.
- 7-methyl-octanoyl-ACP + proton + Malonyl-[acyl-carrier protein] → 9-methyl-3-oxo-decanoyl-ACP + acyl carrier protein + Carbon dioxide in the cytosol. 7-methyl-octanoyl-ACPmalonyl-[acyl-carrier-protein] C-acyltransferase (decarboxylating) (EC 2.3.1.41), encoded by HMPREF9974_RS00505 and HMPREF9974_RS00510. MetaNetX MNXR47563.
- 9-methyl-3-oxo-decanoyl-ACP + proton + Nicotinamide adenine dinucleotide phosphate - reduced ⇌ 9-methyl-3-hydroxy-decanoyl-ACP + Nicotinamide adenine dinucleotide phosphate in the cytosol. 9-methyl-3-oxo-decanoyl-ACPNADP+ oxidoreductase (EC 1.1.1.100), encoded by HMPREF9974_RS09790 or HMPREF9974_RS07420. MetaNetX MNXR27667.
- 9-methyl-3-hydroxy-decanoyl-ACP → 9-methyl-trans-dec-2-enoyl-ACP + Water in the cytosol. 9-methyl-3-hydroxy-decanoyl-ACP hydro-lyase (EC 4.2.1.59), no gene assigned. MetaNetX MNXR27668.
- 9-methyl-trans-dec-2-enoyl-ACP + proton + Nicotinamide adenine dinucleotide - reduced → 9-methyl-decanoyl-ACP + Nicotinamide adenine dinucleotide in the cytosol. 9-methyl-trans-dec-2-enoyl-ACPNAD+ oxidoreductase (A-specific) (EC 1.3.1.9), encoded by HMPREF9974_RS10990. MetaNetX MNXR27715.
- 9-methyl-decanoyl-ACP + proton + Malonyl-[acyl-carrier protein] → 11-methyl-3-oxo-dodecanoyl-ACP + acyl carrier protein + Carbon dioxide in the cytosol. 9-methyl-decanoyl-ACPmalonyl-[acyl-carrier-protein] C-acyltransferase (decarboxylating) (EC 2.3.1.41), encoded by HMPREF9974_RS00510 and HMPREF9974_RS00505. MetaNetX MNXR47564.
- 11-methyl-3-oxo-dodecanoyl-ACP + proton + Nicotinamide adenine dinucleotide phosphate - reduced ⇌ 11-methyl-3-hydroxy-dodecanoyl-ACP + Nicotinamide adenine dinucleotide phosphate in the cytosol. 11-methyl-3-oxo-dodecanoyl-ACPNADP+ oxidoreductase (EC 1.1.1.100), encoded by HMPREF9974_RS07420 or HMPREF9974_RS09790. MetaNetX MNXR27671.
- 11-methyl-3-hydroxy-dodecanoyl-ACP → 11-methyl-trans-dodec-2-enoyl-ACP + Water in the cytosol. 11-methyl-3-hydroxy-dodecanoyl-ACP hydro-lyase (EC 4.2.1.59), no gene assigned. MetaNetX MNXR27672.
- 11-methyl-trans-dodec-2-enoyl-ACP + proton + Nicotinamide adenine dinucleotide - reduced → 11-methyl-dodecanoyl-ACP + Nicotinamide adenine dinucleotide in the cytosol. 11-methyl-trans-dodec-2-enoyl-ACPNAD+ oxidoreductase (A-specific) (EC 1.3.1.9), encoded by HMPREF9974_RS10990. MetaNetX MNXR27716.
- 11-methyl-dodecanoyl-ACP + proton + Malonyl-[acyl-carrier protein] → 13-methyl-3-oxo-tetra-decanoyl-ACP + acyl carrier protein + Carbon dioxide in the cytosol. 11-methyl-dodecanoyl-ACPmalonyl-[acyl-carrier-protein] C-acyltransferase (decarboxylating) (EC 2.3.1.41), encoded by HMPREF9974_RS00510 and HMPREF9974_RS00505. MetaNetX MNXR47565.
- 13-methyl-3-oxo-tetra-decanoyl-ACP + proton + Nicotinamide adenine dinucleotide phosphate - reduced ⇌ 13-methyl-3-hydroxy-tetra-decanoyl-ACP + Nicotinamide adenine dinucleotide phosphate in the cytosol. 13-methyl-3-oxo-tetra-decanoyl-ACPNADP+ oxidoreductase (EC 1.1.1.100), encoded by HMPREF9974_RS07420 or HMPREF9974_RS09790. MetaNetX MNXR27675.
- 13-methyl-3-hydroxy-tetra-decanoyl-ACP → 13-methyl-trans-tetra-dec-2-enoyl-ACP + Water in the cytosol. 13-methyl-3-hydroxy-tetra-decanoyl-ACP hydro-lyase (EC 4.2.1.59), no gene assigned. MetaNetX MNXR27676.
- 13-methyl-trans-tetra-dec-2-enoyl-ACP + proton + Nicotinamide adenine dinucleotide - reduced → 13-methyl-tetra-decanoyl-ACP + Nicotinamide adenine dinucleotide in the cytosol. 13-methyl-trans-tetra-dec-2-enoyl-ACPNAD+ oxidoreductase (A-specific) (EC 1.3.1.9), encoded by HMPREF9974_RS10990. MetaNetX MNXR27717.
- 13-methyl-tetra-decanoyl-ACP + proton + Malonyl-[acyl-carrier protein] → 15-methyl-3-oxo-hexa-decanoyl-ACP + acyl carrier protein + Carbon dioxide in the cytosol. 13-methyl-tetra-decanoyl-ACPmalonyl-[acyl-carrier-protein] C-acyltransferase (decarboxylating) (EC 2.3.1.41), encoded by HMPREF9974_RS00505 and HMPREF9974_RS00510. MetaNetX MNXR47566.
- 15-methyl-3-oxo-hexa-decanoyl-ACP + proton + Nicotinamide adenine dinucleotide phosphate - reduced ⇌ 15-methyl-3-hydroxy-hexa-decanoyl-ACP + Nicotinamide adenine dinucleotide phosphate in the cytosol. 15-methyl-3-oxo-hexa-decanoyl-ACPNADP+ oxidoreductase (EC 1.1.1.100), encoded by HMPREF9974_RS07420 or HMPREF9974_RS09790. MetaNetX MNXR27679.
- 15-methyl-3-hydroxy-hexa-decanoyl-ACP → 15-methyl-trans-hexa-dec-2-enoyl-ACP + Water in the cytosol. 15-methyl-3-hydroxy-hexa-decanoyl-ACP hydro-lyase (EC 4.2.1.59), no gene assigned. MetaNetX MNXR27680.
- 15-methyl-trans-hexa-dec-2-enoyl-ACP + proton + Nicotinamide adenine dinucleotide - reduced → 15-methyl-hexa-decanoyl-ACP + Nicotinamide adenine dinucleotide in the cytosol. 15-methyl-trans-hexa-dec-2-enoyl-ACPNAD+ oxidoreductase (A-specific) (EC 1.3.1.9), encoded by HMPREF9974_RS10990. MetaNetX MNXR27718.
- 2-methylbutanoyl-ACP,2-methylbutyryl-ACP + proton + Malonyl-[acyl-carrier protein] → 4-methyl-3-oxo-hexanoyl-ACP + acyl carrier protein + Carbon dioxide in the cytosol. 4-methyl-3-oxo-hexanoyl-ACPmalonyl-[acyl-carrier-protein] C-acyltransferase (decarboxylating) (EC 2.3.1.41), encoded by HMPREF9974_RS00510 and HMPREF9974_RS00505. MetaNetX MNXR47554.
- 4-methyl-3-oxo-hexanoyl-ACP + proton + Nicotinamide adenine dinucleotide phosphate - reduced ⇌ 4-methyl-3-hydroxy-hexanoyl-ACP + Nicotinamide adenine dinucleotide phosphate in the cytosol. 4-methyl-3-oxo-hexanoyl-ACPNADP+ oxidoreductase (EC 1.1.1.100), encoded by HMPREF9974_RS09790 or HMPREF9974_RS07420. MetaNetX MNXR27634.
- 4-methyl-3-hydroxy-hexanoyl-ACP → 4-methyl-trans-hex-2-enoyl-ACP + Water in the cytosol. 4-methyl-3-hydroxy-hexanoyl-ACP hydro-lyase (EC 4.2.1.59), no gene assigned. MetaNetX MNXR27635.
- 4-methyl-trans-hex-2-enoyl-ACP + proton + Nicotinamide adenine dinucleotide - reduced → 4-methyl-hexanoyl-ACP + Nicotinamide adenine dinucleotide in the cytosol. 4-methyl-trans-hex-2-enoyl-ACPNAD+ oxidoreductase (A-specific) (EC 1.3.1.9), encoded by HMPREF9974_RS10990. MetaNetX MNXR27707.
- 4-methyl-hexanoyl-ACP + proton + Malonyl-[acyl-carrier protein] → 6-methyl-3-oxo-octanoyl-ACP + acyl carrier protein + Carbon dioxide in the cytosol. 4-methyl-hexanoyl-ACPmalonyl-[acyl-carrier-protein] C-acyltransferase (decarboxylating) (EC 2.3.1.41), encoded by HMPREF9974_RS00505 and HMPREF9974_RS00510. MetaNetX MNXR47555.
- 6-methyl-3-oxo-octanoyl-ACP + proton + Nicotinamide adenine dinucleotide phosphate - reduced ⇌ 6-methyl-3-hydroxy-octanoyl-ACP + Nicotinamide adenine dinucleotide phosphate in the cytosol. 6-methyl-3-oxo-octanoyl-ACPNADP+ oxidoreductase (EC 1.1.1.100), encoded by HMPREF9974_RS07420 or HMPREF9974_RS09790. MetaNetX MNXR27638.
- 6-methyl-3-hydroxy-octanoyl-ACP → 6-methyl-trans-oct-2-enoyl-ACP + Water in the cytosol. 6-methyl-3-hydroxy-octanoyl-ACP hydro-lyase (EC 4.2.1.59), no gene assigned. MetaNetX MNXR27639.
- 6-methyl-trans-oct-2-enoyl-ACP + proton + Nicotinamide adenine dinucleotide - reduced → 6-methyl-octanoyl-ACP + Nicotinamide adenine dinucleotide in the cytosol. 6-methyl-trans-oct-2-enoyl-ACPNAD+ oxidoreductase (A-specific) (EC 1.3.1.9), encoded by HMPREF9974_RS10990. MetaNetX MNXR27708.
- 6-methyl-octanoyl-ACP + proton + Malonyl-[acyl-carrier protein] → 8-methyl-3-oxo-decanoyl-ACP + acyl carrier protein + Carbon dioxide in the cytosol. 6-methyl-octanoyl-ACPmalonyl-[acyl-carrier-protein] C-acyltransferase (decarboxylating) (EC 2.3.1.41), encoded by HMPREF9974_RS00505 and HMPREF9974_RS00510. MetaNetX MNXR47556.
- 8-methyl-3-oxo-decanoyl-ACP + proton + Nicotinamide adenine dinucleotide phosphate - reduced ⇌ 8-methyl-3-hydroxy-decanoyl-ACP + Nicotinamide adenine dinucleotide phosphate in the cytosol. 8-methyl-3-oxo-decanoyl-ACPNADP+ oxidoreductase (EC 1.1.1.100), encoded by HMPREF9974_RS09790 or HMPREF9974_RS07420. MetaNetX MNXR27642.
- 8-methyl-3-hydroxy-decanoyl-ACP → 8-methyl-trans-dec-2-enoyl-ACP + Water in the cytosol. 8-methyl-3-hydroxy-decanoyl-ACP hydro-lyase (EC 4.2.1.59), no gene assigned. MetaNetX MNXR27643.
- 8-methyl-trans-dec-2-enoyl-ACP + proton + Nicotinamide adenine dinucleotide - reduced → 8-methyl-decanoyl-ACP + Nicotinamide adenine dinucleotide in the cytosol. 8-methyl-trans-dec-2-enoyl-ACPNAD+ oxidoreductase (A-specific) (EC 1.3.1.9), encoded by HMPREF9974_RS10990. MetaNetX MNXR27709.
- 8-methyl-decanoyl-ACP + proton + Malonyl-[acyl-carrier protein] → 10-methyl-3-oxo-dodecanoyl-ACP + acyl carrier protein + Carbon dioxide in the cytosol. 8-methyl-decanoyl-ACPmalonyl-[acyl-carrier-protein] C-acyltransferase (decarboxylating) (EC 2.3.1.41), encoded by HMPREF9974_RS00510 and HMPREF9974_RS00505. MetaNetX MNXR47557.
- 10-methyl-3-oxo-dodecanoyl-ACP + proton + Nicotinamide adenine dinucleotide phosphate - reduced ⇌ 10-methyl-3-hydroxy-dodecanoyl-ACP + Nicotinamide adenine dinucleotide phosphate in the cytosol. 10-methyl-3-oxo-dodecanoyl-ACPNADP+ oxidoreductase (EC 1.1.1.100), encoded by HMPREF9974_RS09790 or HMPREF9974_RS07420. MetaNetX MNXR27646.
- 10-methyl-3-hydroxy-dodecanoyl-ACP → 10-methyl-trans-dodec-2-enoyl-ACP + Water in the cytosol. 10-methyl-3-hydroxy-dodecanoyl-ACP hydro-lyase (EC 4.2.1.59), no gene assigned. MetaNetX MNXR27647.
- 10-methyl-trans-dodec-2-enoyl-ACP + proton + Nicotinamide adenine dinucleotide - reduced → 10-methyl-dodecanoyl-ACP + Nicotinamide adenine dinucleotide in the cytosol. 10-methyl-trans-dodec-2-enoyl-ACPNAD+ oxidoreductase (A-specific) (EC 1.3.1.9), encoded by HMPREF9974_RS10990. MetaNetX MNXR27710.
- 10-methyl-dodecanoyl-ACP + proton + Malonyl-[acyl-carrier protein] → 12-methyl-3-oxo-tetra-decanoyl-ACP + acyl carrier protein + Carbon dioxide in the cytosol. 10-methyl-dodecanoyl-ACPmalonyl-[acyl-carrier-protein] C-acyltransferase (decarboxylating) (EC 2.3.1.41), encoded by HMPREF9974_RS00505 and HMPREF9974_RS00510. MetaNetX MNXR47558.
- 12-methyl-3-oxo-tetra-decanoyl-ACP + proton + Nicotinamide adenine dinucleotide phosphate - reduced ⇌ 12-methyl-3-hydroxy-tetra-decanoyl-ACP + Nicotinamide adenine dinucleotide phosphate in the cytosol. 12-methyl-3-oxo-tetra-decanoyl-ACPNADP+ oxidoreductase (EC 1.1.1.100), encoded by HMPREF9974_RS09790 or HMPREF9974_RS07420. MetaNetX MNXR27650.
- 12-methyl-3-hydroxy-tetra-decanoyl-ACP → 12-methyl-trans-tetra-dec-2-enoyl-ACP + Water in the cytosol. 12-methyl-3-hydroxy-tetra-decanoyl-ACP hydro-lyase (EC 4.2.1.59), no gene assigned. MetaNetX MNXR27651.
- 12-methyl-trans-tetra-dec-2-enoyl-ACP + proton + Nicotinamide adenine dinucleotide - reduced → 12-methyl-tetra-decanoyl-ACP + Nicotinamide adenine dinucleotide in the cytosol. 12-methyl-trans-tetra-dec-2-enoyl-ACPNAD+ oxidoreductase (A-specific) (EC 1.3.1.9), encoded by HMPREF9974_RS10990. MetaNetX MNXR27711.
- 12-methyl-tetra-decanoyl-ACP + proton + Malonyl-[acyl-carrier protein] → 14-methyl-3-oxo-hexa-decanoyl-ACP + acyl carrier protein + Carbon dioxide in the cytosol. 12-methyl-tetra-decanoyl-ACPmalonyl-[acyl-carrier-protein] C-acyltransferase (decarboxylating) (EC 2.3.1.41), encoded by HMPREF9974_RS00510 and HMPREF9974_RS00505. MetaNetX MNXR47559.
- 14-methyl-3-oxo-hexa-decanoyl-ACP + proton + Nicotinamide adenine dinucleotide phosphate - reduced ⇌ 14-methyl-3-hydroxy-hexa-decanoyl-ACP + Nicotinamide adenine dinucleotide phosphate in the cytosol. 14-methyl-3-oxo-hexa-decanoyl-ACPNADP+ oxidoreductase (EC 1.1.1.100), encoded by HMPREF9974_RS07420 or HMPREF9974_RS09790. MetaNetX MNXR27654.
- 14-methyl-3-hydroxy-hexa-decanoyl-ACP → 14-methyl-trans-hexa-dec-2-enoyl-ACP + Water in the cytosol. 14-methyl-3-hydroxy-hexa-decanoyl-ACP hydro-lyase (EC 4.2.1.59), no gene assigned. MetaNetX MNXR27655.
- 14-methyl-trans-hexa-dec-2-enoyl-ACP + proton + Nicotinamide adenine dinucleotide - reduced → 14-methyl-hexa-decanoyl-ACP + Nicotinamide adenine dinucleotide in the cytosol. 14-methyl-trans-hexa-dec-2-enoyl-ACPNAD+ oxidoreductase (A-specific) (EC 1.3.1.9), encoded by HMPREF9974_RS10990. MetaNetX MNXR27712.
- 10-methyl-trans-undec-2-enoyl-ACP + proton + Nicotinamide adenine dinucleotide - reduced → 10-methyl-undecanoyl-ACP + Nicotinamide adenine dinucleotide in the cytosol. 10-methyl-trans-undec-2-enoyl-ACPNAD+ oxidoreductase (A-specific) (EC 1.3.1.9), encoded by HMPREF9974_RS10990. MetaNetX MNXR27722.
- 10-methyl-undecanoyl-ACP + proton + Malonyl-[acyl-carrier protein] → 12-methyl-3-oxo-tridecanoyl-ACP + acyl carrier protein + Carbon dioxide in the cytosol. 10-methyl-undecanoyl-ACPmalonyl-[acyl-carrier-protein] C-acyltransferase (decarboxylating) (EC 2.3.1.41), encoded by HMPREF9974_RS00505 and HMPREF9974_RS00510. MetaNetX MNXR47572.
- 12-methyl-3-oxo-tridecanoyl-ACP + proton + Nicotinamide adenine dinucleotide phosphate - reduced ⇌ 12-methyl-3-hydroxy-tridecanoyl-ACP + Nicotinamide adenine dinucleotide phosphate in the cytosol. 12-methyl-3-oxo-tridecanoyl-ACPNADP+ oxidoreductase (EC 1.1.1.100), encoded by HMPREF9974_RS09790 or HMPREF9974_RS07420. MetaNetX MNXR27700.
- 12-methyl-trans-tridec-2-enoyl-ACP + proton + Nicotinamide adenine dinucleotide - reduced → 12-methyl-tridecanoyl-ACP + Nicotinamide adenine dinucleotide in the cytosol. 12-methyl-trans-tridec-2-enoyl-ACPNAD+ oxidoreductase (A-specific) (EC 1.3.1.9), encoded by HMPREF9974_RS10990. MetaNetX MNXR27723.
- 12-methyl-tridecanoyl-ACP + proton + Malonyl-[acyl-carrier protein] → 14-methyl-3-oxo-pentadecanoyl-ACP + acyl carrier protein + Carbon dioxide in the cytosol. 12-methyl-tridecanoyl-ACPmalonyl-[acyl-carrier-protein] C-acyltransferase (decarboxylating) (EC 2.3.1.41), encoded by HMPREF9974_RS00505 and HMPREF9974_RS00510. MetaNetX MNXR47573.
- 14-methyl-3-oxo-pentadecanoyl-ACP + proton + Nicotinamide adenine dinucleotide phosphate - reduced ⇌ 14-methyl-3-hydroxy-pentadecanoyl-ACP + Nicotinamide adenine dinucleotide phosphate in the cytosol. 14-methyl-3-oxo-pentadecanoyl-ACPNADP+ oxidoreductase (EC 1.1.1.100), encoded by HMPREF9974_RS09790 or HMPREF9974_RS07420. MetaNetX MNXR27704.
- 14-methyl-trans-pentadec-2-enoyl-ACP + proton + Nicotinamide adenine dinucleotide - reduced → 14-methyl-pentadecanoyl-ACP + Nicotinamide adenine dinucleotide in the cytosol. 14-methyl-trans-pentadec-2-enoyl-ACPNAD+ oxidoreductase (A-specific) (EC 1.3.1.9), encoded by HMPREF9974_RS10990. MetaNetX MNXR27724.
- 4-methyl-trans-pent-2-enoyl-ACP + proton + Nicotinamide adenine dinucleotide - reduced → 4-methyl-pentanoyl-ACP + Nicotinamide adenine dinucleotide in the cytosol. 4-methyl-trans-pent-2-enoyl-ACPNAD+ oxidoreductase (A-specific) (EC 1.3.1.9), encoded by HMPREF9974_RS10990. MetaNetX MNXR27719.
- 4-methyl-pentanoyl-ACP + proton + Malonyl-[acyl-carrier protein] → 6-methyl-3-oxo-heptanoyl-ACP + acyl carrier protein + Carbon dioxide in the cytosol. 4-methyl-pentanoyl-ACPmalonyl-[acyl-carrier-protein] C-acyltransferase (decarboxylating) (EC 2.3.1.41), encoded by HMPREF9974_RS00505 and HMPREF9974_RS00510. MetaNetX MNXR47569.
- 6-methyl-3-oxo-heptanoyl-ACP + proton + Nicotinamide adenine dinucleotide phosphate - reduced ⇌ 6-methyl-3-hydroxy-heptanoyl-ACP + Nicotinamide adenine dinucleotide phosphate in the cytosol. 6-methyl-3-oxo-heptanoyl-ACPNADP+ oxidoreductase (EC 1.1.1.100), encoded by HMPREF9974_RS07420 or HMPREF9974_RS09790. MetaNetX MNXR27688.
- 6-methyl-trans-hept-2-enoyl-ACP + proton + Nicotinamide adenine dinucleotide - reduced → 6-methyl-heptanoyl-ACP + Nicotinamide adenine dinucleotide in the cytosol. 6-methyl-trans-hept-2-enoyl-ACPNAD+ oxidoreductase (A-specific) (EC 1.3.1.9), encoded by HMPREF9974_RS10990. MetaNetX MNXR27720.
- 6-methyl-heptanoyl-ACP + proton + Malonyl-[acyl-carrier protein] → 8-methyl-3-oxo-nonanoyl-ACP + acyl carrier protein + Carbon dioxide in the cytosol. 6-methyl-heptanoyl-ACPmalonyl-[acyl-carrier-protein] C-acyltransferase (decarboxylating) (EC 2.3.1.41), encoded by HMPREF9974_RS00505 and HMPREF9974_RS00510. MetaNetX MNXR47570.
- 8-methyl-3-oxo-nonanoyl-ACP + proton + Nicotinamide adenine dinucleotide phosphate - reduced ⇌ 8-methyl-3-hydroxy-nonanoyl-ACP + Nicotinamide adenine dinucleotide phosphate in the cytosol. 8-methyl-3-oxo-nonanoyl-ACPNADP+ oxidoreductase (EC 1.1.1.100), encoded by HMPREF9974_RS09790 or HMPREF9974_RS07420. MetaNetX MNXR27692.
- 8-methyl-trans-non-2-enoyl-ACP + proton + Nicotinamide adenine dinucleotide - reduced → 8-methyl-nonanoyl-ACP + Nicotinamide adenine dinucleotide in the cytosol. 8-methyl-trans-non-2-enoyl-ACPNAD+ oxidoreductase (A-specific) (EC 1.3.1.9), encoded by HMPREF9974_RS10990. MetaNetX MNXR27721.
- 8-methyl-nonanoyl-ACP + proton + Malonyl-[acyl-carrier protein] → 10-methyl-3-oxo-undecanoyl-ACP + acyl carrier protein + Carbon dioxide in the cytosol. 8-methyl-nonanoyl-ACPmalonyl-[acyl-carrier-protein] C-acyltransferase (decarboxylating) (EC 2.3.1.41), encoded by HMPREF9974_RS00505 and HMPREF9974_RS00510. MetaNetX MNXR47571.
- 10-methyl-3-oxo-undecanoyl-ACP + proton + Nicotinamide adenine dinucleotide phosphate - reduced ⇌ 10-methyl-3-hydroxy-undecanoyl-ACP + Nicotinamide adenine dinucleotide phosphate in the cytosol. 10-methyl-3-oxo-undecanoyl-ACPNADP+ oxidoreductase (EC 1.1.1.100), encoded by HMPREF9974_RS09790 or HMPREF9974_RS07420. MetaNetX MNXR27696.
- (R)-3-hydroxybutanoyl-CoA(4-) ⇌ crotonoyl-CoA(4-) + Water in the cytosol. 3-hydroxyacyl-CoA ((R)-3-hydroxybutanoyl-CoA) (EC 4.2.1.55), encoded by HMPREF9974_RS05835. MetaNetX MNXR154.
- ATP + Coenzyme A + tetradecanoate (n-C14:0) → AMP + Diphosphate + Tetradecanoyl-CoA (n-C14:0CoA) in the cytosol. Fatty-Acid- Coenzyme A Ligase (Tetradecanoate) (EC 6.2.1.3), encoded by EQW00_RS10915 or HMPREF9974_RS11135 or HMPREF9974_RS05950.
- ATP + Coenzyme A + Hexadecanoate (n-C16:0) → AMP + Palmitoyl-CoA (n-C16:0CoA) + Diphosphate in the cytosol. C160 Fatty Acid Activation (EC 6.2.1.3), encoded by HMPREF9974_RS11135 or HMPREF9974_RS05950 or EQW00_RS10915.
- ATP + Coenzyme A + Hexadecenoate (n-C16:1) ⇌ AMP + Hexadecenoyl-CoA (n-C16:1CoA) + Diphosphate in the cytosol. Fatty-Acid- Coenzyme A Ligase (Hexadecenoate), encoded by HMPREF9974_RS05950 or HMPREF9974_RS11135 or EQW00_RS10915. MetaNetX MNXR99156.
- ATP + Coenzyme A + octadecanoate (n-C18:0) → AMP + Diphosphate + Stearoyl-CoA (n-C18:0CoA) in the cytosol. C180 Fatty Acid Activation (EC 6.2.1.3), encoded by EQW00_RS10915 or HMPREF9974_RS11135 or HMPREF9974_RS05950.
- ATP + Coenzyme A + octadecenoate (n-C18:1) → AMP + Octadecenoyl-CoA (n-C18:1CoA) + Diphosphate in the cytosol. C181 Fatty Acid Activation (EC 6.2.1.3), encoded by EQW00_RS10915 or HMPREF9974_RS05950 or HMPREF9974_RS11135.
- ATP + Coenzyme A + Fatty acid (Anteiso-C15:0) ⇌ fa4coa,Anteiso-C15:0 CoA Anteisopentadecanoyl-CoA + AMP + Diphosphate in the cytosol. fatty-acid--CoA ligase (ANTEISO15) (EC 6.2.1.3), encoded by HMPREF9974_RS11135 or HMPREF9974_RS05950 or EQW00_RS10915. MetaNetX MNXR27602.
- ATP + Coenzyme A + Fatty acid (Anteiso-C17:0) ⇌ fa12coa,Anteiso-C17:0 CoA Anteisoheptadecanoyl-CoA + AMP + Diphosphate in the cytosol. fatty-acid--CoA ligase (ANTEISO17) (EC 6.2.1.3), encoded by EQW00_RS10915 or HMPREF9974_RS05950 or HMPREF9974_RS11135. MetaNetX MNXR27605.
- ATP + Coenzyme A + Fatty acid (Iso-C14:0) ⇌ AMP + fa1coa,Iso-C14:0 CoA Isotetradecanoyl-CoA + Diphosphate in the cytosol. fatty-acid--CoA ligase (ISO14) (EC 6.2.1.3), encoded by EQW00_RS10915 or HMPREF9974_RS05950 or HMPREF9974_RS11135. MetaNetX MNXR27601.
- ATP + Coenzyme A + Fatty acid (Iso-C15:0) ⇌ AMP + fa3coa,Iso-C15:0 CoA Isopentadecanoyl-CoA + Diphosphate in the cytosol. fatty-acid--CoA ligase (ISO15) (EC 6.2.1.3), encoded by HMPREF9974_RS11135 or HMPREF9974_RS05950 or EQW00_RS10915. MetaNetX MNXR27603.
- ATP + Coenzyme A + Fatty acid (iso-C16:0) ⇌ AMP + fa6coa,Iso-C16:0 CoA Isohexadecanoyl-CoA + Diphosphate in the cytosol. fatty-acid--CoA ligase (ISO16) (EC 6.2.1.3), encoded by EQW00_RS10915 or HMPREF9974_RS11135 or HMPREF9974_RS05950. MetaNetX MNXR27604.
- ATP + Coenzyme A + Fatty acid (Iso-C17:0) ⇌ AMP + fa11coa, Iso-C17:0 CoA Isoheptadecanoyl-CoA + Diphosphate in the cytosol. fatty-acid--CoA ligase (ISO17) (EC 6.2.1.3), encoded by HMPREF9974_RS11135 or HMPREF9974_RS05950 or EQW00_RS10915. MetaNetX MNXR27606.
- Acetoacetyl-CoA + proton + Nicotinamide adenine dinucleotide - reduced ⇌ (S)-3-hydroxybutanoyl-CoA(4-) + Nicotinamide adenine dinucleotide in the cytosol. 3-hydroxyacyl-CoA dehydrogenase (acetoacetyl-CoA) (EC 1.1.1.35), encoded by ((HMPREF9974_RS02395 or EQW00_RS03020 or HMPREF9974_RS05830) and unknown gene) or (HMPREF9974_RS02395 or EQW00_RS03020 or HMPREF9974_RS05830). MetaNetX MNXR2899.
- 3-Oxohexanoyl-CoA + proton + Nicotinamide adenine dinucleotide - reduced ⇌ (S)-3-Hydroxyhexanoyl-CoA + Nicotinamide adenine dinucleotide in the cytosol. 3-hydroxyacyl-CoA dehydrogenase (3-oxohexanoyl-CoA) (EC 1.1.1.35), encoded by (unknown gene and (HMPREF9974_RS05830 or EQW00_RS03020 or HMPREF9974_RS02395)) or (EQW00_RS03020 or HMPREF9974_RS02395 or HMPREF9974_RS05830). MetaNetX MNXR2901.
- 3-Oxooctanoyl-CoA + proton + Nicotinamide adenine dinucleotide - reduced ⇌ (S)-3-Hydroxyoctanoyl-CoA + Nicotinamide adenine dinucleotide in the cytosol. 3-hydroxyacyl-CoA dehydrogenase (3-oxooctanoyl-CoA) (EC 1.1.1.35), encoded by (unknown gene and (EQW00_RS03020 or HMPREF9974_RS02395 or HMPREF9974_RS05830)) or (EQW00_RS03020 or HMPREF9974_RS02395 or HMPREF9974_RS05830). MetaNetX MNXR2902.
- 3-Oxodecanoyl-CoA + proton + Nicotinamide adenine dinucleotide - reduced ⇌ (S)-3-Hydroxydecanoyl-CoA + Nicotinamide adenine dinucleotide in the cytosol. 3-hydroxyacyl-CoA dehydrogenase (3-oxodecanoyl-CoA) (EC 1.1.1.35), encoded by ((HMPREF9974_RS02395 or EQW00_RS03020 or HMPREF9974_RS05830) and unknown gene) or (HMPREF9974_RS05830 or HMPREF9974_RS02395 or EQW00_RS03020). MetaNetX MNXR2903.
- 3-Oxododecanoyl-CoA + proton + Nicotinamide adenine dinucleotide - reduced ⇌ (S)-3-Hydroxydodecanoyl-CoA + Nicotinamide adenine dinucleotide in the cytosol. 3-hydroxyacyl-CoA dehydrogenase (3-oxododecanoyl-CoA) (EC 1.1.1.35), encoded by (unknown gene and (HMPREF9974_RS05830 or HMPREF9974_RS02395 or EQW00_RS03020)) or (HMPREF9974_RS05830 or HMPREF9974_RS02395 or EQW00_RS03020). MetaNetX MNXR2904.
- 3-Oxotetradecanoyl-CoA + proton + Nicotinamide adenine dinucleotide - reduced ⇌ (S)-3-Hydroxytetradecanoyl-CoA + Nicotinamide adenine dinucleotide in the cytosol. 3-hydroxyacyl-CoA dehydrogenase (3-oxotetradecanoyl-CoA) (EC 1.1.1.35), encoded by ((EQW00_RS03020 or HMPREF9974_RS02395 or HMPREF9974_RS05830) and unknown gene) or (HMPREF9974_RS02395 or EQW00_RS03020 or HMPREF9974_RS05830). MetaNetX MNXR2905.
- 3-oxopalmitoyl-CoA(4-) + proton + Nicotinamide adenine dinucleotide - reduced ⇌ (S)-3-Hydroxyhexadecanoyl-CoA + Nicotinamide adenine dinucleotide in the cytosol. 3-hydroxyacyl-CoA dehydrogenase (3-oxohexadecanoyl-CoA) (EC 1.1.1.35), encoded by ((HMPREF9974_RS05830 or HMPREF9974_RS02395 or EQW00_RS03020) and unknown gene) or (EQW00_RS03020 or HMPREF9974_RS02395 or HMPREF9974_RS05830). MetaNetX MNXR2906.
- (2S,3S)-3-hydroxy-2-methylbutanoyl-CoA(4-) + Nicotinamide adenine dinucleotide ⇌ 2-methylacetoacetyl-CoA(4-) + proton + Nicotinamide adenine dinucleotide - reduced in the cytosol. 3-hydroxyacyl-CoA dehydrogenase (2-Methylacetoacetyl-CoA) (EC 1.1.1.35), encoded by ((HMPREF9974_RS05830 or HMPREF9974_RS02395 or EQW00_RS03020) and unknown gene) or (HMPREF9974_RS05830 or EQW00_RS03020 or HMPREF9974_RS02395). MetaNetX MNXR2909.
- (3S)-3-Hydroxyadipyl-CoA + Nicotinamide adenine dinucleotide → proton + Nicotinamide adenine dinucleotide - reduced + 3-Oxoadipyl-CoA in the cytosol. 3-hydroxyadipyl-CoA dehydrogenase (NADH) (EC 1.1.1.35), encoded by (unknown gene and (HMPREF9974_RS02395 or EQW00_RS03020 or HMPREF9974_RS05830)) or (HMPREF9974_RS02395 or EQW00_RS03020 or HMPREF9974_RS05830). MetaNetX MNXR60328.
- Acetyl-ACP + proton + Malonyl-[acyl-carrier protein] → acyl carrier protein + Acetoacetyl-ACP + Carbon dioxide in the cytosol. beta-ketoacyl-ACP synthase (EC 2.3.1.41), encoded by HMPREF9974_RS00510 and HMPREF9974_RS00505. MetaNetX MNXR83172.
- Acetoacetyl-ACP + proton + Nicotinamide adenine dinucleotide phosphate - reduced ⇌ (3R)-3-Hydroxyacyl-[acyl-carrier protein] + Nicotinamide adenine dinucleotide phosphate in the cytosol. 3-oxoacyl-[acyl-carrier-protein] reductase (n-C4:0) (EC 1.1.1.100), encoded by HMPREF9974_RS09790 or HMPREF9974_RS07420. MetaNetX MNXR74285.
- (3R)-3-Hydroxyacyl-[acyl-carrier protein] → But-2-enoyl-[acyl-carrier protein] + Water in the cytosol. 3-hydroxyacyl-[acyl-carrier-protein] dehydratase (n-C4:0) (EC 4.2.1.59), no gene assigned. MetaNetX MNXR71008.
- But-2-enoyl-[acyl-carrier protein] + proton + Nicotinamide adenine dinucleotide - reduced → Butyryl-ACP (n-C4:0ACP) + Nicotinamide adenine dinucleotide in the cytosol. enoyl-[acyl-carrier-protein] reductase (NADH) (n-C4:0) (EC 1.3.1.9), encoded by HMPREF9974_RS10990.
- Butyryl-ACP (n-C4:0ACP) + proton + Malonyl-[acyl-carrier protein] → 3-Oxohexanoyl-[acyl-carrier protein] + acyl carrier protein + Carbon dioxide in the cytosol. 3-oxoacyl-[acyl-carrier-protein] synthase (n-C6:0) (EC 2.3.1.41), encoded by HMPREF9974_RS00510 and HMPREF9974_RS00505. MetaNetX MNXR81385.
- 3-Oxohexanoyl-[acyl-carrier protein] + proton + Nicotinamide adenine dinucleotide phosphate - reduced ⇌ (R)-3-Hydroxyhexanoyl-[acyl-carrier protein] + Nicotinamide adenine dinucleotide phosphate in the cytosol. 3-oxoacyl-[acyl-carrier-protein] reductase (n-C6:0) (EC 1.1.1.100), encoded by HMPREF9974_RS07420 or HMPREF9974_RS09790. MetaNetX MNXR68190.
- (R)-3-Hydroxyhexanoyl-[acyl-carrier protein] → Water + trans-Hex-2-enoyl-[acyl-carrier protein] in the cytosol. 3-hydroxyacyl-[acyl-carrier-protein] dehydratase (n-C6:0) (EC 4.2.1.59), no gene assigned. MetaNetX MNXR68177.
- proton + Nicotinamide adenine dinucleotide - reduced + trans-Hex-2-enoyl-[acyl-carrier protein] → Hexanoyl-ACP (n-C6:0ACP) + Nicotinamide adenine dinucleotide in the cytosol. enoyl-[acyl-carrier-protein] reductase (NADH) (n-C6:0) (EC 1.3.1.9), encoded by HMPREF9974_RS10990. MetaNetX MNXR68780.
- proton + Hexanoyl-ACP (n-C6:0ACP) + Malonyl-[acyl-carrier protein] → 3-Oxooctanoyl-[acyl-carrier protein] + acyl carrier protein + Carbon dioxide in the cytosol. 3-oxoacyl-[acyl-carrier-protein] synthase (n-C8:0) (EC 2.3.1.41), encoded by HMPREF9974_RS00505 and HMPREF9974_RS00510. MetaNetX MNXR81386.
- 3-Oxooctanoyl-[acyl-carrier protein] + proton + Nicotinamide adenine dinucleotide phosphate - reduced ⇌ (R)-3-Hydroxyoctanoyl-[acyl-carrier protein] + Nicotinamide adenine dinucleotide phosphate in the cytosol. 3-oxoacyl-[acyl-carrier-protein] reductase (n-C8:0) (EC 1.1.1.100), encoded by HMPREF9974_RS09790 or HMPREF9974_RS07420. MetaNetX MNXR68191.
- (R)-3-Hydroxyoctanoyl-[acyl-carrier protein] → Water + trans-Oct-2-enoyl-[acyl-carrier protein] in the cytosol. 3-hydroxyacyl-[acyl-carrier-protein] dehydratase (n-C8:0) (EC 4.2.1.59), no gene assigned. MetaNetX MNXR68178.
- proton + Nicotinamide adenine dinucleotide - reduced + trans-Oct-2-enoyl-[acyl-carrier protein] → Nicotinamide adenine dinucleotide + Octanoyl-ACP (n-C8:0ACP) in the cytosol. enoyl-[acyl-carrier-protein] reductase (NADH) (n-C8:0) (EC 1.3.1.9), encoded by HMPREF9974_RS10990. MetaNetX MNXR68782.
- proton + Malonyl-[acyl-carrier protein] + Octanoyl-ACP (n-C8:0ACP) → 3-Oxodecanoyl-[acyl-carrier protein] + acyl carrier protein + Carbon dioxide in the cytosol. 3-oxoacyl-[acyl-carrier-protein] synthase (n-C10:0) (EC 2.3.1.41), encoded by HMPREF9974_RS00505 and HMPREF9974_RS00510. MetaNetX MNXR81380.
- 3-Oxodecanoyl-[acyl-carrier protein] + proton + Nicotinamide adenine dinucleotide phosphate - reduced ⇌ (R)-3-Hydroxydecanoyl-[acyl-carrier protein] + Nicotinamide adenine dinucleotide phosphate in the cytosol. 3-oxoacyl-[acyl-carrier-protein] reductase (n-C10:0) (EC 1.1.1.100), encoded by HMPREF9974_RS09790 or HMPREF9974_RS07420. MetaNetX MNXR68183.
- (R)-3-Hydroxydecanoyl-[acyl-carrier protein] → Water + trans-Dec-2-enoyl-[acyl-carrier protein] in the cytosol. 3-hydroxyacyl-[acyl-carrier-protein] dehydratase (n-C10:0) (EC 4.2.1.59), no gene assigned. MetaNetX MNXR68167.
- proton + Nicotinamide adenine dinucleotide - reduced + trans-Dec-2-enoyl-[acyl-carrier protein] → Decanoyl-ACP (n-C10:0ACP) + Nicotinamide adenine dinucleotide in the cytosol. enoyl-[acyl-carrier-protein] reductase (NADH) (n-C10:0) (EC 1.3.1.9), encoded by HMPREF9974_RS10990. MetaNetX MNXR68768.
- Decanoyl-ACP (n-C10:0ACP) + proton + Malonyl-[acyl-carrier protein] → 3-Oxododecanoyl-[acyl-carrier protein] + acyl carrier protein + Carbon dioxide in the cytosol. 3-oxoacyl-[acyl-carrier-protein] synthase (n-C12:0) (EC 2.3.1.41), encoded by HMPREF9974_RS00510 and HMPREF9974_RS00505. MetaNetX MNXR81381.
- 3-Oxododecanoyl-[acyl-carrier protein] + proton + Nicotinamide adenine dinucleotide phosphate - reduced ⇌ (R)-3-Hydroxydodecanoyl-[acyl-carrier protein] + Nicotinamide adenine dinucleotide phosphate in the cytosol. 3-oxoacyl-[acyl-carrier-protein] reductase (n-C12:0) (EC 1.1.1.100), encoded by HMPREF9974_RS07420 or HMPREF9974_RS09790. MetaNetX MNXR68184.
- (R)-3-Hydroxydodecanoyl-[acyl-carrier protein] → Water + trans-Dodec-2-enoyl-[acyl-carrier protein] in the cytosol. 3-hydroxyacyl-[acyl-carrier-protein] dehydratase (n-C12:0) (EC 4.2.1.59), no gene assigned. MetaNetX MNXR68168.
- proton + Nicotinamide adenine dinucleotide - reduced + trans-Dodec-2-enoyl-[acyl-carrier protein] → Dodecanoyl-ACP (n-C12:0ACP) + Nicotinamide adenine dinucleotide in the cytosol. enoyl-[acyl-carrier-protein] reductase (NADH) (n-C12:0) (EC 1.3.1.9), encoded by HMPREF9974_RS10990. MetaNetX MNXR68770.
- Dodecanoyl-ACP (n-C12:0ACP) + proton + Malonyl-[acyl-carrier protein] → 3-Oxotetradecanoyl-[acyl-carrier protein] + acyl carrier protein + Carbon dioxide in the cytosol. 3-oxoacyl-[acyl-carrier-protein] synthase (n-C14:0) (EC 2.3.1.41), encoded by HMPREF9974_RS00505 and HMPREF9974_RS00510. MetaNetX MNXR81382.
- 3-Oxotetradecanoyl-[acyl-carrier protein] + proton + Nicotinamide adenine dinucleotide phosphate - reduced ⇌ (R)-3-Hydroxytetradecanoyl-[acyl-carrier protein] + Nicotinamide adenine dinucleotide phosphate in the cytosol. 3-oxoacyl-[acyl-carrier-protein] reductase (n-C14:0) (EC 1.1.1.100), encoded by HMPREF9974_RS09790 or HMPREF9974_RS07420. MetaNetX MNXR68185.
- (R)-3-Hydroxytetradecanoyl-[acyl-carrier protein] → Water + trans-Tetradec-2-enoyl-[acyl-carrier protein] in the cytosol. 3-hydroxyacyl-[acyl-carrier-protein] dehydratase (n-C14:0) (EC 4.2.1.59), no gene assigned. MetaNetX MNXR68170.
- proton + Nicotinamide adenine dinucleotide - reduced + trans-Tetradec-2-enoyl-[acyl-carrier protein] → Myristoyl-ACP (n-C14:0ACP) + Nicotinamide adenine dinucleotide in the cytosol. enoyl-[acyl-carrier-protein] reductase (NADH) (n-C14:0) (EC 1.3.1.9), encoded by HMPREF9974_RS10990. MetaNetX MNXR68773.
- proton + Malonyl-[acyl-carrier protein] + Myristoyl-ACP (n-C14:0ACP) → 3-Oxohexadecanoyl-[acyl-carrier protein] + acyl carrier protein + Carbon dioxide in the cytosol. 3-oxoacyl-[acyl-carrier-protein] synthase (n-C16:0) (EC 2.3.1.41), encoded by HMPREF9974_RS00505 and HMPREF9974_RS00510. MetaNetX MNXR81383.
- 3-Oxohexadecanoyl-[acyl-carrier protein] + proton + Nicotinamide adenine dinucleotide phosphate - reduced ⇌ R-3-hydroxypalmitoyl-[acyl-carrier protein] + Nicotinamide adenine dinucleotide phosphate in the cytosol. 3-oxoacyl-[acyl-carrier-protein] reductase (n-C16:0) (EC 1.1.1.100), encoded by HMPREF9974_RS07420 or HMPREF9974_RS09790. MetaNetX MNXR68186.
- R-3-hydroxypalmitoyl-[acyl-carrier protein] → Water + trans-Hexadec-2-enoyl-[acyl-carrier protein] in the cytosol. 3-hydroxyacyl-[acyl-carrier-protein] dehydratase (n-C16:0) (EC 4.2.1.59), no gene assigned. MetaNetX MNXR68172.
- proton + Nicotinamide adenine dinucleotide - reduced + trans-Hexadec-2-enoyl-[acyl-carrier protein] → Nicotinamide adenine dinucleotide + Palmitoyl-ACP (n-C16:0ACP) in the cytosol. enoyl-[acyl-carrier-protein] reductase (NADH) (n-C16:0) (EC 1.3.1.9), encoded by HMPREF9974_RS10990. MetaNetX MNXR74372.
- proton + Malonyl-[acyl-carrier protein] + Palmitoyl-ACP (n-C16:0ACP) → 3-Oxooctadecanoyl-[acyl-carrier protein] + acyl carrier protein + Carbon dioxide in the cytosol. 3-oxoacyl-[acyl-carrier-protein] synthase (n-C18:0) (EC 2.3.1.41), encoded by HMPREF9974_RS00505 and HMPREF9974_RS00510. MetaNetX MNXR79893.
- 3-Oxooctadecanoyl-[acyl-carrier protein] + proton + Nicotinamide adenine dinucleotide phosphate - reduced ⇌ (R)-3-Hydroxyoctadecanoyl-[acyl-carrier protein] + Nicotinamide adenine dinucleotide phosphate in the cytosol. 3-oxoacyl-[acyl-carrier-protein] reductase (n-C18:0) (EC 1.1.1.100), encoded by HMPREF9974_RS07420 or HMPREF9974_RS09790. MetaNetX MNXR27735.
- (R)-3-Hydroxyoctadecanoyl-[acyl-carrier protein] → Water + trans-octadec-2-enoyl-[acyl-carrier protein] in the cytosol. 3-hydroxyacyl-[acyl-carrier-protein] dehydratase (n-C18:0) (EC 4.2.1.59), no gene assigned. MetaNetX MNXR27736.
- proton + Nicotinamide adenine dinucleotide - reduced + trans-octadec-2-enoyl-[acyl-carrier protein] → Nicotinamide adenine dinucleotide + Octadecanoyl-ACP (n-C18:0ACP) in the cytosol. enoyl-[acyl-carrier-protein] reductase (NADH) (n-C18:0) (EC 1.3.1.9), encoded by HMPREF9974_RS10990. MetaNetX MNXR27738.
- arachidyl coenzyme A + Water ⇌ arachidate + Coenzyme A + proton in the cytosol. Palmitoyl Coenzyme A Hydrolase, encoded by menI. MetaNetX MNXR103462.